One subsystem of AGORA2 Erysipelothrix rhusiopathiae str Fujisawa, a genome-scale metabolic model of Erysipelothrix rhusiopathiae str Fujisawa, version 2.01: 13 reactions and 12 genes.

- Aminoacetaldehyde + H2O + NAD+ <-> Glycine + 2 H+ + NADH in the cytosol. aldehyde dehydrogenase (aminoacetaldehyde, nad[c]) (EC 1.2.1.3), encoded by ERH_RS08530.
- Acetaldehyde + CoA + NAD+ <-> Acetyl-CoA + H+ + NADH in the cytosol. acetaldehyde dehydrogenase (acetylating) (EC 1.2.1.10), encoded by ERH_RS06905.
- Acetyl-CoA + phosphate <-> Acetyl phosphate + CoA in the cytosol. phosphotransacetylase (EC 2.3.1.8), encoded by ERH_RS01060.
- Acetate + ATP <-> Acetyl phosphate + ADP in the cytosol. acetate kinase (EC 2.7.2.1), encoded by ERH_RS04675.
- D-Glyceraldehyde + H+ + NADH <-> Glycerol + NAD+ in the cytosol. alcohol dehydrogenase (glycerol) (EC 1.1.1.1), encoded by ERH_RS06905 or ERH_RS08460.
- 2 Ferricytochrome c + D-lactate -> 2 Ferrocytochrome C + 2 H+ + Pyruvate in the cytosol. D-Lactate dehydrogenase irreversible (EC 1.1.2.4, 1.1.2.5), encoded by ERH_RS07365 or ERH_RS00350 or ERH_RS03775.
- D-lactate + NAD+ <-> H+ + NADH + Pyruvate in the cytosol. D-Lactate Dehydrogenase (EC 1.1.1.28), encoded by ERH_RS03775 or ERH_RS00350 or ERH_RS07365.
- CoA + Pyruvate -> Acetyl-CoA + Formate in the cytosol. pyruvate formate lyase (EC 2.3.1.54), encoded by ERH_RS02055 or ERH_RS08335.
- D-lactate + Ubiquinone-8 -> Pyruvate + Ubiquinol-8 in the cytosol. D-lactate dehydrogenase (EC 1.1.2.4), encoded by ERH_RS00350 or ERH_RS03775 or ERH_RS07365.
- 2 Ferricytochrome c + L-lactate -> 2 Ferrocytochrome C + 2 H+ + Pyruvate in the cytosol. L-Lactate dehydrogenase, irreversible, encoded by ERH_RS00460.
- L-lactate + Ubiquinone-8 -> Pyruvate + Ubiquinol-8 in the cytosol. L-Lactate dehydrogenase (ubiquinone) (EC 1.1.2.3), encoded by ERH_RS00460.
- L-lactate + Menaquinone 8 -> Menaquinol 8 + Pyruvate in the cytosol. L-Lactate dehydrogenase (menaquinone) (EC 1.1.2.3), encoded by ERH_RS00460.
- L-malate + NADP+ -> CO2 + NADPH + Pyruvate in the cytosol. Malic Enzyme (NADP) (EC 1.1.1.40), encoded by ERH_RS03710.

Genes: ERH_RS08530, ERH_RS06905, ERH_RS04675, ERH_RS08460, ERH_RS07365, ERH_RS00350, ERH_RS03775, ERH_RS00460, ERH_RS03710, ERH_RS02055, ERH_RS08335, ERH_RS01060

Subsystem: Pyruvate metabolism